One subsystem of bin_151 (msysbio/microbetag), a genome-scale metabolic model of an organism or community that the file does not name: 19 reactions and 7 genes.
The model file names no subsystems; reactions are grouped by the subsystem or pathway that their identifiers have in BiGG, VMH, KEGG or MetaCyc, so a group may be only a fragment of its pathway.

1. Beta-ureidopropionase, EC 3.5.1.6
   N-Carbamoyl-beta-alanine + H2O + 2 H+ → Beta-Alanine + CO2 + Ammonium  (cytosol)
   Genes: c_000000080961_11
   Rhea 11184, 11185; KEGG R00905; MetaNetX MNXR96347

2. DATP:uridine 5'-phosphotransferase, EC 2.7.1.48
   DATP + Uridine → DADP + H+ + UMP  (cytosol)
   Genes: c_000000099020_1
   KEGG R01549; MetaNetX MNXR97177

3. DCTP deaminase, EC 3.5.4.13
   CTP + H2O + H+ → Ammonium + UTP  (cytosol)
   Genes: c_000000022726_5
   Rhea 30335, 30336; KEGG R00568; MetaNetX MNXR97202

4. UTP:cytidine 5'-phosphotransferase, EC 2.7.1.48
   Cytidine + UTP → CMP + H+ + UDP  (cytosol)
   Genes: c_000000099020_1
   KEGG R00516; MetaNetX MNXR105173

5. UTP:uridine 5'-phosphotransferase, EC 2.7.1.48
   Uridine + UTP → H+ + UDP + UMP  (cytosol)
   Genes: c_000000099020_1
   KEGG R00967; MetaNetX MNXR105177

6. DCTP:uridine 5'-phosphotransferase, EC 2.7.1.48
   DCTP + Uridine → DCDP + H+ + UMP  (cytosol)
   Genes: c_000000099020_1
   KEGG R02327; MetaNetX MNXR97206

7. DGTP:uridine 5'-phosphotransferase, EC 2.7.1.48
   DGTP + Uridine → DGDP + H+ + UMP  (cytosol)
   Genes: c_000000099020_1
   KEGG R01880; MetaNetX MNXR97351

8. DTTP:uridine 5'-phosphotransferase, EC 2.7.1.48
   DTTP + Uridine → DTDP + H+ + UMP  (cytosol)
   Genes: c_000000099020_1
   KEGG R02097; MetaNetX MNXR97811

9. DUTP:uridine 5'-phosphotransferase, EC 2.7.1.48
   DUTP + Uridine → DUDP + H+ + UMP  (cytosol)
   Genes: c_000000099020_1
   KEGG R02332; MetaNetX MNXR97823

10. DUTP:cytidine 5'-phosphotransferase, EC 2.7.1.48
   Cytidine + DUTP ⇌ CMP + DUDP + H+  (cytosol)
   Genes: c_000000099020_1
   KEGG R02372; MetaNetX MNXR97821

11. Pyrimidine-nucleoside phosphorylase (cytosine), EC 2.4.2.2
   Cytosine + Alpha-D-Ribose 1-phosphate ⇌ Cytidine + Phosphate  (cytosol)
   Genes: c_000000036731_18
   KEGG R02296; MetaNetX MNXR103376

12. DATP:cytidine 5'-phosphotransferase, EC 2.7.1.48
   Cytidine + DATP → CMP + DADP + H+  (cytosol)
   Genes: c_000000099020_1
   KEGG R01548; MetaNetX MNXR97172

13. DCTP:cytidine 5'-phosphotransferase, EC 2.7.1.48
   Cytidine + DCTP → CMP + DCDP + H+  (cytosol)
   Genes: c_000000099020_1
   KEGG R02371; MetaNetX MNXR97200

14. DGTP:cytidine 5'-phosphotransferase, EC 2.7.1.48
   Cytidine + DGTP → CMP + DGDP + H+  (cytosol)
   Genes: c_000000099020_1
   KEGG R02091; MetaNetX MNXR97326

15. DTTP:cytidine 5'-phosphotransferase, EC 2.7.1.48
   Cytidine + DTTP → CMP + DTDP + H+  (cytosol)
   Genes: c_000000099020_1
   KEGG R02096; MetaNetX MNXR97808

16. ITP:cytidine 5'-phosphotransferase, EC 2.7.1.48
   Cytidine + ITP → CMP + H+ + IDP  (cytosol)
   Genes: c_000000099020_1 or c_000000126883_2
   KEGG R00962; MetaNetX MNXR100885

17. Pyruvate kinase(5), EC 2.7.1.40
   H+ + IDP + Phosphoenolpyruvate → ITP + Pyruvate  (cytosol)
   Genes: c_000000126542_6
   KEGG R00724; MetaNetX MNXR103374

18. Uridine kinase (ITP:Uridine), EC 2.7.1.48
   ITP + Uridine → H+ + IDP + UMP  (cytosol)
   Genes: c_000000099020_1 or c_000000126883_2
   KEGG R00970; MetaNetX MNXR105164

19. Thymidylate synthase (FAD dependent), EC 2.1.1.148
   DUMP + H+ + 5,10-Methylenetetrahydrofolate + NADPH → DTMP + NADP+ + 5,6,7,8-Tetrahydrofolate  (cytosol)
   Genes: c_000000029968_16
   Rhea 29043, 29044; KEGG R06613; MetaNetX MNXR104890

Genes: c_000000080961_11, c_000000099020_1, c_000000022726_5, c_000000126883_2, c_000000126542_6, c_000000036731_18, c_000000029968_16

Subsystem: Pyrimidine metabolism